Cardiolipin Biosynthesis CL(18:1(11Z)/18:1(11Z)/22:5(4Z,7Z,10Z,13Z,16Z)/18:2(9Z,12Z)) (SMP0070477, PW071493)

Organism: Mus musculus
Category: Metabolic

Description:
Cardiolipin (CL) is an important component of the inner mitochondrial membrane where it constitutes about 20% of the total lipid composition. It is essential for the optimal function of numerous enzymes that are involved in mitochondrial energy metabolism (Wikipedia). Cardiolipin biosynthesis occurs mainly in the mitochondria, but there also exists an alternative synthesis route for CDP-diacylglycerol that takes place in the endoplasmic reticulum. This second route may supplement this pathway. All membrane-localized enzymes are coloured dark green in the image. First, dihydroxyacetone phosphate (or glycerone phosphate) from glycolysis is used by the cytosolic enzyme glycerol-3-phosphate dehydrogenase [NAD(+)] to synthesize sn-glycerol 3-phosphate. Second, the mitochondrial outer membrane enzyme glycerol-3-phosphate acyltransferase esterifies an acyl-group to the sn-1 position of sn-glycerol 3-phosphate to form 1-acyl-sn-glycerol 3-phosphate (lysophosphatidic acid or LPA). Third, the enzyme 1-acyl-sn-glycerol-3-phosphate acyltransferase converts LPA into phosphatidic acid (PA or 1,2-diacyl-sn-glycerol 3-phosphate) by esterifying an acyl-group to the sn-2 position of the glycerol backbone. PA is then transferred to the inner mitochondrial membrane to continue cardiolipin synthesis. Fourth, magnesium-dependent phosphatidate cytidylyltransferase catalyzes the conversion of PA into CDP-diacylglycerol. Fifth, CDP-diacylglycerol--glycerol-3-phosphate 3-phosphatidyltransferase synthesizes phosphatidylglycerophosphate (PGP). Sixth, phosphatidylglycerophosphatase and protein-tyrosine phosphatase dephosphorylates PGP to form phosphatidylglycerol (PG). Last, cardiolipin synthase catalyzes the synthesis of cardiolipin by transferring a phosphatidyl group from a second CDP-diacylglycerol to PG. It requires a divalent metal cation cofactor.

Proteins:
Glycerol-3-phosphate acyltransferase 1, mitochondrial (Gpam, Q61586); Phosphatidylglycerophosphatase and protein-tyrosine phosphatase 1 (Ptpmt1, Q66GT5); CDP-diacylglycerol--glycerol-3-phosphate 3-phosphatidyltransferase, mitochondrial (Pgs1, Q8BHF7); Phosphatidate cytidylyltransferase 2 (Cds2, Q99L43); 1-acyl-sn-glycerol-3-phosphate acyltransferase epsilon (Agpat5, Q9D1E8); Cardiolipin synthase (CMP-forming) (Crls1, Q80ZM8); Glycerol-3-phosphate dehydrogenase [NAD(+)], cytoplasmic (Gpd1, P13707)

Metabolites:
CDP-DG(18:1(11Z)/18:1(11Z)); CDP-DG(22:5(4Z,7Z,10Z,13Z,16Z)/18:2(9Z,12Z)); CL(18:1(11Z)/18:1(11Z)/22:5(4Z,7Z,10Z,13Z,16Z)/18:2(9Z,12Z)); Coenzyme A; Cytidine monophosphate; Cytidine triphosphate; Dihydroxyacetone phosphate; Glycerol 3-phosphate; Hydrogen Ion; LPA(18:1(11Z)/0:0); NAD; NADH; PA(18:1(11Z)/18:1(11Z)); PG(18:1(11Z)/18:1(11Z)); PGP(18:1(11Z)/18:1(11Z)); Phosphate; Pyrophosphate; Water; cis-Vaccenoyl-CoA

Steps:
1. NADH + Dihydroxyacetone phosphate + Hydrogen Ion => NAD + Glycerol 3-phosphate; catalysed by Glycerol-3-phosphate dehydrogenase [NAD(+)], cytoplasmic (Gpd1)
2. Glycerol 3-phosphate + cis-Vaccenoyl-CoA => Coenzyme A + LPA(18:1(11Z)/0:0); catalysed by Glycerol-3-phosphate acyltransferase 1, mitochondrial (Gpam)
3. LPA(18:1(11Z)/0:0) + cis-Vaccenoyl-CoA => Coenzyme A + PA(18:1(11Z)/18:1(11Z)); catalysed by 1-acyl-sn-glycerol-3-phosphate acyltransferase epsilon (Agpat5)
4. Transport: PA(18:1(11Z)/18:1(11Z)) [Mitochondrial Outer Membrane] => PA(18:1(11Z)/18:1(11Z)) [Mitochondrial Inner Membrane]
5. Cytidine triphosphate + PA(18:1(11Z)/18:1(11Z)) => Pyrophosphate + CDP-DG(18:1(11Z)/18:1(11Z)); catalysed by Phosphatidate cytidylyltransferase 2 (Cds2); EC 2.7.7.41
6. CDP-DG(18:1(11Z)/18:1(11Z)) + Glycerol 3-phosphate => Cytidine monophosphate + PGP(18:1(11Z)/18:1(11Z)); catalysed by CDP-diacylglycerol--glycerol-3-phosphate 3-phosphatidyltransferase, mitochondrial (Pgs1); EC 2.7.8.5
7. Water + PGP(18:1(11Z)/18:1(11Z)) => Phosphate + PG(18:1(11Z)/18:1(11Z)); catalysed by Phosphatidylglycerophosphatase and protein-tyrosine phosphatase 1 (Ptpmt1)
8. CDP-DG(22:5(4Z,7Z,10Z,13Z,16Z)/18:2(9Z,12Z)) + PG(18:1(11Z)/18:1(11Z)) => Cytidine monophosphate + CL(18:1(11Z)/18:1(11Z)/22:5(4Z,7Z,10Z,13Z,16Z)/18:2(9Z,12Z)); catalysed by Cardiolipin synthase (CMP-forming) (Crls1)

Linked pathways:
Glycolysis via Dihydroxyacetone phosphate